Prokaryote_Universal (emmamglass/reconstructor): 3-methylarginine biosynthesis
Organism: an organism or community that the file does not name
3 reactions.
The model file names no subsystems; reactions are grouped by the subsystem or pathway that their identifiers have in BiGG, VMH, KEGG or MetaCyc, so a group may be only a fragment of its pathway.

- S-Adenosyl-L-methionine + 2-Oxo-5-guanidinopentanoate → S-Adenosyl-homocysteine + H+ + 5-Carbamimidamido-3-methyl-2-oxopentanoate in the cytosol. S-Adenosyl-L-Methionine:5-Carbamimidamido-2-Oxopentanoate 3-Methyltransferase (EC 2.1.1.243), no gene assigned.
- 5-Carbamimidamido-3-methyl-2-oxopentanoate + Aminated-Amine-Donors ⇌ 3-methylarginine + Deaminated-Amine-Donors in the cytosol. 5-guanidino-3-methyl-2-oxo-pentanoate aminotransferase (EC 2.6.1.-), no gene assigned.
- L-Aspartate + 5-Carbamimidamido-3-methyl-2-oxopentanoate ⇌ Oxaloacetate + 3-methylarginine in the cytosol. rxn48311_c, no gene assigned.